47839.7 (emmamglass/ProbioticsAndWomensHealth): Aminobenzoate degradation
Organism: Mycobacterium triplex
13 reactions and 22 genes.
The model file names no subsystems; reactions are grouped by the subsystem or pathway that their identifiers have in BiGG, VMH, KEGG or MetaCyc, so a group may be only a fragment of its pathway.
Gene identifiers with a prefix, such as lagg:B0E33_10030, appear to be sequence matches in KEGG and can belong to other species.

- Benzamide + H2O → Benzoate + NH3 in the cytosol. Acylamide aminohydrolase (EC 3.5.1.4), encoded by lagg:B0E33_10030 or mfj:MFLOJ_49270 or mvq:MYVA_1393 or mfj:MFLOJ_53670 or mfj:MFLOJ_04090 or mfj:MFLOJ_16190.
- ATP + CoA + Anthranilate → Anthranilyl-CoA + PPi + AMP + H+ in the cytosol. Anthranilate:CoA ligase (AMP-forming) (EC 6.2.1.32), encoded by mfj:MFLOJ_23640.
- 2 NADPH + O2 + 2 H+ + Anthranilyl-CoA → 2-Amino-5-oxo-cyclohex-1-enecarboxy-CoA + H2O + 2 NADP in the cytosol. anthranilyl-CoA,NADH:oxygen oxidoreductase (de-aromatizing) (EC 1.14.13.40), encoded by mfj:MFLOJ_23650.
- 2 NADH + O2 + 2 H+ + Anthranilyl-CoA → 2-Amino-5-oxo-cyclohex-1-enecarboxy-CoA + H2O + 2 NAD in the cytosol. anthranilyl-CoA,NADH:oxygen oxidoreductase (de-aromatizing) (EC 1.14.13.40), encoded by mfj:MFLOJ_23650.
- Benzoyl phosphate + H2O → Phosphate + H+ + Benzoate in the cytosol. Benzoyl phosphate phosphohydrolase (EC 3.6.1.7), encoded by mfj:MFLOJ_16660.
- Thiobenzamide + NADPH + O2 + H+ ⇌ Thiobenzamide S-oxide + H2O + NADP in the cytosol. rxn07627 (EC 1.14.13.-), encoded by rhod:AOT96_04605 or mfj:MFLOJ_36040 or nod:FOH10_24610.
- Thiobenzamide S-oxide + NADPH + O2 + H+ ⇌ Thiobenzamide S,S-dioxide + H2O + NADP in the cytosol. rxn07628 (EC 1.14.13.-), encoded by rhod:AOT96_04605 or mfj:MFLOJ_36040 or nod:FOH10_24610.
- 4-Hydroxy-5-methoxy-1,3-benzenedicarboxylate + H+ → Vanillate + CO2 in the cytosol. 5-carboxyvanillate 5-carboxy-lyase (vanillate-forming), encoded by brf:E4M01_02255 or mhad:B586_01150 or rdi:CMV14_14525.
- NADH + O2 + H+ + Vanillate → H2O + NAD + Formaldehyde + Protocatechuate in the cytosol. vanillate:oxygen oxidoreductase (demethylating) (EC 1.14.13.82), encoded by buz:AYM40_12115 or spsw:Sps_01933.
- Anthranilate + NADH + O2 + 3 H+ → NAD + CO2 + NH3 + Catechol in the cytosol. Anthranilate,Nadh:Oxygen Oxidoreductase (1,2-Hydroxylating, Deaminating, Decarboxylating) (EC 1.14.12.1), encoded by mfj:MFLOJ_23950 or sphj:BSL82_10945 or hhf:E2K99_18540 or mars:A8C75_04815.
- NADPH + O2 + 3 H+ + Anthranilate → NADP + CO2 + NH3 + Catechol in the cytosol. Anthranilate,Nadph:Oxygen Oxidoreductase (1,2-Hydroxylating, Deaminating, Decarboxylating) (EC 1.14.12.1), encoded by mfj:MFLOJ_23950 or sphj:BSL82_10945 or hhf:E2K99_18540 or mars:A8C75_04815.
- Nitrobenzol + NADPH + H+ ⇌ Nitrosobenzene + H2O + NADP in the cytosol. nitrosobenzene:NADP+ oxidoreductase (EC 1.7.1.-), encoded by ag:AAK26512.
- NADPH + H+ + Nitrosobenzene ⇌ N-Hydroxyarylamine + NADP in the cytosol. hydroxylaminobenzene:NADP+ oxidoreductase (EC 1.7.1.-), encoded by ag:AAK26512.